Phospholipid Biosynthesis CL(16:0/16:1(9Z)/16:0/16:1(9Z)) (SMP0121624, PW122932)

Organism: Pseudomonas aeruginosa
Category: Metabolic
Propagated by homology from PW001297

Description
Phospholipids are membrane components in P. aeruginosa. All phospholipids contain sn-glycerol-3-phosphate esterified with fatty acids at the sn-1 and sn-2 positions. The reaction starts from a glycerone phosphate (dihydroxyacetone phosphate) produced in glycolysis. The glycerone phosphate is transformed into an sn-glycerol 3-phosphate (glycerol 3 phosphate) by NADPH-driven glycerol-3-phosphate dehydrogenase. sn-Glycerol 3-phosphate is transformed to a 1-acyl-sn-glycerol 3-phosphate (lysophosphatidic acid). This can be achieved by an sn-glycerol-3-phosphate acyltransferase that interacts either with a long-chain acyl-CoA or with an acyl-[acp]. The 1-acyl-sn-glycerol 3-phosphate is transformed into a 1,2-diacyl-sn-glycerol 3-phosphate (phosphatidic acid) through a 1-acylglycerol-3-phosphate O-acyltransferase. This compound is then converted into a CPD-diacylglycerol through a CTP phosphatidate cytididyltransferase. CPD-diacylglycerol can be transformed either into an L-1-phosphatidylserine or an L-1-phosphatidylglycerol-phosphate through a phosphatidylserine synthase or a phosphatidylglycerophosphate synthase, respectively. The L-1-phosphatidylserine transforms into L-1-phosphatidylethanolamine through a phosphatidylserine decarboxylase. On the other hand, L-1-phosphatidylglycerol-phosphate gets transformed into an L-1-phosphatidyl-glycerol through a phosphatidylglycerophosphatase. These 2 products combine to produce a cardiolipin and an ethanolamine. The L-1 phosphatidyl-glycerol can also interact with cardiolipin synthase resulting in a glycerol and a cardiolipin.

Proteins
Cardiolipin synthase A (clsA, B7V5T6); acyl-[acp]; Phosphatidylserine decarboxylase proenzyme (psd, A6VD70); Glycerol-3-phosphate acyltransferase (plsB, B7V2U0)

Metabolites
CDP-DG(16:0/16:1(9Z)); CL(16:0/16:1(9Z)/16:0/16:1(9Z)); Carbon dioxide; Coenzyme A; Cytidine monophosphate; Cytidine triphosphate; Dihydroxyacetone phosphate; Ethanolamine; Glycerol; Glycerol 3-phosphate; Hydrogen Ion; L-Serine; LPA(16:0/0:0); NADP; NADPH; PA(16:0/16:1(9Z)); PE(16:0/16:1(9Z)); PG(16:0/16:1(9Z)); PGP(16:0/16:1(9Z)); PS(16:0/16:1(9Z)); Palmitoleyl-CoA; Palmityl-CoA; Phosphate; Pyrophosphate; Water; a holo-[acyl-carrier protein]

Steps
1. Dihydroxyacetone phosphate + Hydrogen Ion + NADPH => NADP + Glycerol 3-phosphate; catalysed by glycerol-3-phosphate dehydrogenase (aerobic); EC 1.1.1.94
2. acyl-[acp] + Glycerol 3-phosphate => a holo-[acyl-carrier protein] + LPA(16:0/0:0); catalysed by Glycerol-3-phosphate acyltransferase (plsB); EC 2.3.1.15
3. LPA(16:0/0:0) + Palmitoleyl-CoA => Coenzyme A + PA(16:0/16:1(9Z))
4. PA(16:0/16:1(9Z)) + Cytidine triphosphate + Hydrogen Ion => CDP-DG(16:0/16:1(9Z)) + Pyrophosphate
5. CDP-DG(16:0/16:1(9Z)) + Glycerol 3-phosphate => PGP(16:0/16:1(9Z)) + Cytidine monophosphate + Hydrogen Ion
6. PGP(16:0/16:1(9Z)) + Water => PG(16:0/16:1(9Z)) + Phosphate; catalysed by phosphatidylglycerophosphatase
7. 2 PG(16:0/16:1(9Z)) => Glycerol + CL(16:0/16:1(9Z)/16:0/16:1(9Z)); catalysed by cardiolipin synthase (clsA); EC 2.7.8.-
8. CDP-DG(16:0/16:1(9Z)) + L-Serine => Cytidine monophosphate + PS(16:0/16:1(9Z)) + Hydrogen Ion
9. PS(16:0/16:1(9Z)) + Hydrogen Ion => PE(16:0/16:1(9Z)) + Carbon dioxide; catalysed by Phosphatidylserine decarboxylase proenzyme (psd)
10. PG(16:0/16:1(9Z)) + PE(16:0/16:1(9Z)) => Ethanolamine + CL(16:0/16:1(9Z)/16:0/16:1(9Z))
11. LPA(16:0/0:0) + acyl-[acp] => a holo-[acyl-carrier protein] + PA(16:0/16:1(9Z)); EC 2.3.1.51
12. Palmityl-CoA + Glycerol 3-phosphate => Coenzyme A + LPA(16:0/0:0); catalysed by Glycerol-3-phosphate acyltransferase (plsB)

Linked pathways
Glycolysis and Pyruvate Dehydrogenase (SMP0000807) via Dihydroxyacetone phosphate